Pathway: Biosynthesis of amino acids - Bradyrhizobium sp. ORS 285
KEGG pathway bro01230
Organism: Bradyrhizobium sp. ORS 285 (Prokaryotes > Bacteria > Alphaproteobacteria > Bradyrhizobium)
Genes are placed on KEGG's reference pathway by orthology. The organism may not use every step.
Class: Pathway map

## Valine/isoleucine biosynthesis, pyruvate => valine / 2-oxobutanoate => isoleucine (module M00019, complete in this genome)
1) Pyruvate => (S)-2-Acetolactate. (S)-2-Acetolactate + CO2 <=> 2 Pyruvate (R00226, EC 2.2.1.6). Catalysed by acetolactate synthase I/II/III large subunit: BRAD285_0956, ilvI (BRAD285_1644), BRAD285_3518, BRAD285_4219, BRAD285_4745; acetolactate synthase I/III small subunit: ilvH (BRAD285_1646).
2) (S)-2-Acetolactate <=> 3-Hydroxy-3-methyl-2-oxobutanoic acid (R05071, EC 1.1.1.86). Catalysed by ketol-acid reductoisomerase: ilvC (BRAD285_1649).
3) 3-Hydroxy-3-methyl-2-oxobutanoic acid => (R)-2,3-Dihydroxy-3-methylbutanoate. (R)-2,3-Dihydroxy-3-methylbutanoate + NADP+ <=> 3-Hydroxy-3-methyl-2-oxobutanoic acid + NADPH + H+ (R04440, EC 1.1.1.86). Catalysed by ketol-acid reductoisomerase: ilvC.
Alternative to steps 2-3: (S)-2-Acetolactate => (R)-2,3-Dihydroxy-3-methylbutanoate. (R)-2,3-Dihydroxy-3-methylbutanoate + NADP+ <=> (S)-2-Acetolactate + NADPH + H+ (R04439, EC 1.1.1.86). Catalysed by ketol-acid reductoisomerase: ilvC.
4) (R)-2,3-Dihydroxy-3-methylbutanoate => 3-Methyl-2-oxobutanoic acid. (R)-2,3-Dihydroxy-3-methylbutanoate <=> 3-Methyl-2-oxobutanoic acid + H2O (R04441, EC 4.2.1.9). Catalysed by dihydroxy-acid dehydratase: ilvD (BRAD285_3298), ilvD (BRAD285_4576), ilvD (BRAD285_5034).
5) 3-Methyl-2-oxobutanoic acid <=> L-Valine. L-Valine + 2-Oxoglutarate <=> 3-Methyl-2-oxobutanoic acid + L-Glutamate (R01214, EC 2.6.1.42). Catalysed by branched-chain amino acid aminotransferase: BRAD285_6009, BRAD285_7046.
6) New starting compound: 2-Oxobutanoate => (S)-2-Aceto-2-hydroxybutanoate. Pyruvate + 2-Oxobutanoate <=> (S)-2-Aceto-2-hydroxybutanoate + CO2 (R08648, EC 2.2.1.6). Catalysed by acetolactate synthase I/II/III large subunit: BRAD285_0956, ilvI, BRAD285_3518, BRAD285_4219, BRAD285_4745; acetolactate synthase I/III small subunit: ilvH.
7) (S)-2-Aceto-2-hydroxybutanoate <=> (R)-3-Hydroxy-3-methyl-2-oxopentanoate (R05069, EC 1.1.1.86). Catalysed by ketol-acid reductoisomerase: ilvC.
8) (R)-3-Hydroxy-3-methyl-2-oxopentanoate => (R)-2,3-Dihydroxy-3-methylpentanoate. (R)-2,3-Dihydroxy-3-methylpentanoate + NADP+ <=> (R)-3-Hydroxy-3-methyl-2-oxopentanoate + NADPH + H+ (R05068, EC 1.1.1.86). Catalysed by ketol-acid reductoisomerase: ilvC.
9) (R)-2,3-Dihydroxy-3-methylpentanoate => (S)-3-Methyl-2-oxopentanoic acid. (R)-2,3-Dihydroxy-3-methylpentanoate <=> (S)-3-Methyl-2-oxopentanoic acid + H2O (R05070, EC 4.2.1.9). Catalysed by dihydroxy-acid dehydratase: ilvD.
10) (S)-3-Methyl-2-oxopentanoic acid <=> L-Isoleucine. L-Isoleucine + 2-Oxoglutarate <=> (S)-3-Methyl-2-oxopentanoic acid + L-Glutamate (R02199, EC 2.6.1.42). Catalysed by branched-chain amino acid aminotransferase: BRAD285_6009, BRAD285_7046.

## Lysine biosynthesis, succinyl-DAP pathway, aspartate => lysine (module M00016, complete in this genome)
1) L-Aspartate => 4-Phospho-L-aspartate. ATP + L-Aspartate <=> ADP + 4-Phospho-L-aspartate (R00480, EC 2.7.2.4). Catalysed by aspartate kinase: lysC (BRAD285_0041).
2) 4-Phospho-L-aspartate => L-Aspartate 4-semialdehyde. L-Aspartate 4-semialdehyde + Orthophosphate + NADP+ <=> 4-Phospho-L-aspartate + NADPH + H+ (R02291, EC 1.2.1.11). Catalysed by aspartate-semialdehyde dehydrogenase: asd (BRAD285_3393), asd (BRAD285_7268).
3) L-Aspartate 4-semialdehyde => (2S,4S)-4-Hydroxy-2,3,4,5-tetrahydrodipicolinate. L-Aspartate 4-semialdehyde + Pyruvate <=> (2S,4S)-4-Hydroxy-2,3,4,5-tetrahydrodipicolinate + H2O (R10147, EC 4.3.3.7). Catalysed by 4-hydroxy-tetrahydrodipicolinate synthase: dapA (BRAD285_0784), BRAD285_0907, BRAD285_3096, dapA (BRAD285_4238), BRAD285_6383.
4) (2S,4S)-4-Hydroxy-2,3,4,5-tetrahydrodipicolinate => 2,3,4,5-Tetrahydrodipicolinate. 2,3,4,5-Tetrahydrodipicolinate + NAD+ + H2O <=> (2S,4S)-4-Hydroxy-2,3,4,5-tetrahydrodipicolinate + NADH + H+ (R04198, EC 1.17.1.8). Catalysed by 4-hydroxy-tetrahydrodipicolinate reductase: dapB (BRAD285_7432). Alternatively: 2,3,4,5-Tetrahydrodipicolinate + NADP+ + H2O <=> (2S,4S)-4-Hydroxy-2,3,4,5-tetrahydrodipicolinate + NADPH + H+ (R04199, EC 1.17.1.8). Catalysed by 4-hydroxy-tetrahydrodipicolinate reductase: dapB.
5) 2,3,4,5-Tetrahydrodipicolinate => N-Succinyl-2-L-amino-6-oxoheptanedioate. Succinyl-CoA + 2,3,4,5-Tetrahydrodipicolinate + H2O <=> CoA + N-Succinyl-2-L-amino-6-oxoheptanedioate (R04365, EC 2.3.1.117). Catalysed by 2,3,4,5-tetrahydropyridine-2,6-dicarboxylate N-succinyltransferase: dapD (BRAD285_0272).
6) N-Succinyl-2-L-amino-6-oxoheptanedioate => N-Succinyl-LL-2,6-diaminoheptanedioate. N-Succinyl-LL-2,6-diaminoheptanedioate + 2-Oxoglutarate <=> N-Succinyl-2-L-amino-6-oxoheptanedioate + L-Glutamate (R04475, EC 2.6.1.17). Catalysed by acetylornithine/N-succinyldiaminopimelate aminotransferase: argM (BRAD285_3585), argD (BRAD285_6925); N-succinyldiaminopimelate aminotransferase: BRAD285_4480, BRAD285_7509.
7) N-Succinyl-LL-2,6-diaminoheptanedioate => LL-2,6-Diaminoheptanedioate. N-Succinyl-LL-2,6-diaminoheptanedioate + H2O <=> Succinate + LL-2,6-Diaminoheptanedioate (R02734, EC 3.5.1.18). Catalysed by succinyl-diaminopimelate desuccinylase: dapE (BRAD285_0271), BRAD285_4383.
8) LL-2,6-Diaminoheptanedioate <=> meso-2,6-Diaminoheptanedioate (R02735, EC 5.1.1.7). Catalysed by diaminopimelate epimerase: dapF (BRAD285_7262).
9) meso-2,6-Diaminoheptanedioate => L-Lysine. meso-2,6-Diaminoheptanedioate <=> L-Lysine + CO2 (R00451, EC 4.1.1.20). Catalysed by diaminopimelate decarboxylase: lysA (BRAD285_6395).

## Histidine biosynthesis, PRPP => histidine (module M00026, complete in this genome)
1) 5-Phospho-alpha-D-ribose 1-diphosphate => 1-(5-Phospho-D-ribosyl)-ATP. 1-(5-Phospho-D-ribosyl)-ATP + Diphosphate <=> ATP + 5-Phospho-alpha-D-ribose 1-diphosphate (R01071, EC 2.4.2.17). Catalysed by ATP phosphoribosyltransferase: hisG (BRAD285_6080); ATP phosphoribosyltransferase regulatory subunit: BRAD285_6079.
2) 1-(5-Phospho-D-ribosyl)-ATP => Phosphoribosyl-AMP. 1-(5-Phospho-D-ribosyl)-ATP + H2O <=> Phosphoribosyl-AMP + Diphosphate (R04035, EC 3.6.1.31). Catalysed by phosphoribosyl-ATP pyrophosphohydrolase: BRAD285_6631, hisE (BRAD285_7497).
3) Phosphoribosyl-AMP => 5-(5-Phospho-D-ribosylaminoformimino)-1-(5-phosphoribosyl)-imidazole-4-carboxamide. Phosphoribosyl-AMP + H2O <=> 5-(5-Phospho-D-ribosylaminoformimino)-1-(5-phosphoribosyl)-imidazole-4-carboxamide (R04037, EC 3.5.4.19). Catalysed by phosphoribosyl-AMP cyclohydrolase: hisI (BRAD285_2728).
4) 5-(5-Phospho-D-ribosylaminoformimino)-1-(5-phosphoribosyl)-imidazole-4-carboxamide <=> N-(5'-Phospho-D-1'-ribulosylformimino)-5-amino-1-(5''-phospho-D-ribosyl)-4-imidazolecarboxamide (R04640, EC 5.3.1.16). Catalysed by phosphoribosylformimino-5-aminoimidazole carboxamide ribotide isomerase: hisA (BRAD285_7493).
5) N-(5'-Phospho-D-1'-ribulosylformimino)-5-amino-1-(5''-phospho-D-ribosyl)-4-imidazolecarboxamide => D-erythro-1-(Imidazol-4-yl)glycerol 3-phosphate. N-(5'-Phospho-D-1'-ribulosylformimino)-5-amino-1-(5''-phospho-D-ribosyl)-4-imidazolecarboxamide + L-Glutamine <=> D-erythro-1-(Imidazol-4-yl)glycerol 3-phosphate + 1-(5'-Phosphoribosyl)-5-amino-4-imidazolecarboxamide + L-Glutamate (R04558, EC 4.3.2.10). Catalysed by imidazole glycerol-phosphate synthase subunit HisF: hisF (BRAD285_7496); imidazole glycerol-phosphate synthase subunit HisH: hisH (BRAD285_7492).
6) D-erythro-1-(Imidazol-4-yl)glycerol 3-phosphate => 3-(Imidazol-4-yl)-2-oxopropyl phosphate. D-erythro-1-(Imidazol-4-yl)glycerol 3-phosphate <=> 3-(Imidazol-4-yl)-2-oxopropyl phosphate + H2O (R03457, EC 4.2.1.19). Catalysed by imidazoleglycerol-phosphate dehydratase: hisB (BRAD285_7490).
7) 3-(Imidazol-4-yl)-2-oxopropyl phosphate => L-Histidinol phosphate. L-Histidinol phosphate + 2-Oxoglutarate <=> 3-(Imidazol-4-yl)-2-oxopropyl phosphate + L-Glutamate (R03243, EC 2.6.1.9). Catalysed by histidinol-phosphate aminotransferase: hisC (BRAD285_0318), BRAD285_2517, hisC (BRAD285_6365).
8) L-Histidinol phosphate => L-Histidinol. L-Histidinol phosphate + H2O <=> L-Histidinol + Orthophosphate (R03013, EC 3.1.3.15). Catalysed by histidinol-phosphatase: BRAD285_6160.
9) L-Histidinol => L-Histidinal. L-Histidinol + NAD+ <=> L-Histidinal + NADH + H+ (R03012, EC 1.1.1.23). Catalysed by histidinol dehydrogenase: hisD (BRAD285_6704).
10) L-Histidinal => L-Histidine. L-Histidinal + H2O + NAD+ <=> L-Histidine + NADH + H+ (R01163, EC 1.1.1.23). Catalysed by histidinol dehydrogenase: hisD.

## Shikimate pathway, phosphoenolpyruvate + erythrose-4P => chorismate (module M00022, complete in this genome)
1) Phosphoenolpyruvate + D-Erythrose 4-phosphate => 2-Dehydro-3-deoxy-D-arabino-heptonate 7-phosphate. Phosphoenolpyruvate + D-Erythrose 4-phosphate + H2O <=> 2-Dehydro-3-deoxy-D-arabino-heptonate 7-phosphate + Orthophosphate (R01826, EC 2.5.1.54). Catalysed by 3-deoxy-7-phosphoheptulonate synthase: aroG (BRAD285_3731), aroF (BRAD285_4503).
2) 2-Dehydro-3-deoxy-D-arabino-heptonate 7-phosphate => 3-Dehydroquinate. 2-Dehydro-3-deoxy-D-arabino-heptonate 7-phosphate <=> 3-Dehydroquinate + Orthophosphate (R03083, EC 4.2.3.4). Catalysed by 3-dehydroquinate synthase: aroB (BRAD285_0078).
3) 3-Dehydroquinate => 3-Dehydroshikimate. 3-Dehydroquinate <=> 3-Dehydroshikimate + H2O (R03084, EC 4.2.1.10). Catalysed by 3-dehydroquinate dehydratase II: aroQ (BRAD285_0885), aroQ (BRAD285_3024), BRAD285_3833.
4) 3-Dehydroshikimate => Shikimate. Shikimate + NADP+ <=> 3-Dehydroshikimate + NADPH + H+ (R02413, EC 1.1.1.25). Catalysed by shikimate dehydrogenase: aroE (BRAD285_3018), aroE (BRAD285_5928).
5) Shikimate => Shikimate 3-phosphate. ATP + Shikimate <=> ADP + Shikimate 3-phosphate (R02412, EC 2.7.1.71). Catalysed by shikimate kinase: aroK (BRAD285_0077).
6) Shikimate 3-phosphate => 5-O-(1-Carboxyvinyl)-3-phosphoshikimate. Phosphoenolpyruvate + Shikimate 3-phosphate <=> Orthophosphate + 5-O-(1-Carboxyvinyl)-3-phosphoshikimate (R03460, EC 2.5.1.19). Catalysed by 3-phosphoshikimate 1-carboxyvinyltransferase: aroA (BRAD285_7365).
7) 5-O-(1-Carboxyvinyl)-3-phosphoshikimate => Chorismate. 5-O-(1-Carboxyvinyl)-3-phosphoshikimate <=> Chorismate + Orthophosphate (R01714, EC 4.2.3.5). Catalysed by chorismate synthase: aroC (BRAD285_5102).

## Tryptophan biosynthesis, chorismate => tryptophan (module M00023, complete in this genome)
1) Chorismate => Anthranilate. Chorismate + Ammonia <=> Anthranilate + Pyruvate + H2O (R00985, EC 4.1.3.27). Catalysed by anthranilate synthase: trpE(G (BRAD285_5306). Alternatively: Chorismate + L-Glutamine <=> Anthranilate + Pyruvate + L-Glutamate (R00986, EC 4.1.3.27). Catalysed by anthranilate synthase: trpE(G.
2) Anthranilate => N-(5-Phospho-D-ribosyl)anthranilate. N-(5-Phospho-D-ribosyl)anthranilate + Diphosphate <=> Anthranilate + 5-Phospho-alpha-D-ribose 1-diphosphate (R01073, EC 2.4.2.18). Catalysed by anthranilate phosphoribosyltransferase: trpD (BRAD285_3266).
3) N-(5-Phospho-D-ribosyl)anthranilate <=> 1-(2-Carboxyphenylamino)-1-deoxy-D-ribulose 5-phosphate (R03509, EC 5.3.1.24). Catalysed by phosphoribosylanthranilate isomerase: trpF (BRAD285_7356).
4) 1-(2-Carboxyphenylamino)-1-deoxy-D-ribulose 5-phosphate => Indoleglycerol phosphate. 1-(2-Carboxyphenylamino)-1-deoxy-D-ribulose 5-phosphate <=> Indoleglycerol phosphate + CO2 + H2O (R03508, EC 4.1.1.48). Catalysed by indole-3-glycerol phosphate synthase: trpC (BRAD285_3265).
5) Indoleglycerol phosphate => L-Tryptophan. L-Serine + Indoleglycerol phosphate <=> L-Tryptophan + D-Glyceraldehyde 3-phosphate + H2O (R02722, EC 4.2.1.20). Catalysed by tryptophan synthase alpha chain: trpA (BRAD285_7353); tryptophan synthase beta chain: trpB (BRAD285_7355).

## Ornithine biosynthesis, glutamate => ornithine (module M00028, complete in this genome)
1) L-Glutamate => N-Acetyl-L-glutamate. Acetyl-CoA + L-Glutamate <=> CoA + N-Acetyl-L-glutamate (R00259, EC 2.3.1.1). Catalysed by glutamate N-acetyltransferase / amino-acid N-acetyltransferase: argJ (BRAD285_0056).
2) N-Acetyl-L-glutamate => N-Acetyl-L-glutamate 5-phosphate. ATP + N-Acetyl-L-glutamate <=> ADP + N-Acetyl-L-glutamate 5-phosphate (R02649, EC 2.7.2.8). Catalysed by acetylglutamate kinase: argB (BRAD285_0276).
3) N-Acetyl-L-glutamate 5-phosphate => N-Acetyl-L-glutamate 5-semialdehyde. N-Acetyl-L-glutamate 5-semialdehyde + Orthophosphate + NADP+ <=> N-Acetyl-L-glutamate 5-phosphate + NADPH + H+ (R03443, EC 1.2.1.38). Catalysed by N-acetyl-gamma-glutamyl-phosphate reductase: argC (BRAD285_3766), argC (BRAD285_6393).
4) N-Acetyl-L-glutamate 5-semialdehyde => N-Acetylornithine. N-Acetylornithine + 2-Oxoglutarate <=> N-Acetyl-L-glutamate 5-semialdehyde + L-Glutamate (R02283, EC 2.6.1.11). Catalysed by acetylornithine/N-succinyldiaminopimelate aminotransferase: argM, argD.
5) N-Acetylornithine => L-Ornithine. N-Acetylornithine + H2O <=> Acetate + L-Ornithine (R00669, EC 3.5.1.16). Catalysed by acetylornithine deacetylase: putative peptidase M20 family protein (BRAD285_3926), putative peptidase M20 family protein (BRAD285_3965), BRAD285_4378. Alternatively: N-Acetylornithine + L-Glutamate <=> L-Ornithine + N-Acetyl-L-glutamate (R02282, EC 2.3.1.35). Catalysed by glutamate N-acetyltransferase / amino-acid N-acetyltransferase: argJ.

## Glycolysis, core module involving three-carbon compounds (module M00002, complete in this genome)
1) Glycerone phosphate <=> D-Glyceraldehyde 3-phosphate. D-Glyceraldehyde 3-phosphate <=> Glycerone phosphate (R01015, EC 5.3.1.1). Catalysed by triosephosphate isomerase (TIM): tpiA (BRAD285_3268).
2) D-Glyceraldehyde 3-phosphate <=> 3-Phospho-D-glyceroyl phosphate. D-Glyceraldehyde 3-phosphate + Orthophosphate + NAD+ <=> 3-Phospho-D-glyceroyl phosphate + NADH + H+ (R01061, EC 1.2.1.12). Catalysed by glyceraldehyde 3-phosphate dehydrogenase (phosphorylating): cbbG (BRAD285_0646).
3) 3-Phospho-D-glyceroyl phosphate <=> 3-Phospho-D-glycerate. ATP + 3-Phospho-D-glycerate <=> ADP + 3-Phospho-D-glyceroyl phosphate (R01512, EC 2.7.2.3). Catalysed by phosphoglycerate kinase: cbbK (BRAD285_0645).
4) 3-Phospho-D-glycerate <=> 2-Phospho-D-glycerate. 2-Phospho-D-glycerate <=> 3-Phospho-D-glycerate (R01518, EC 5.4.2.11). Catalysed by 2,3-bisphosphoglycerate-dependent phosphoglycerate mutase: gpmA (BRAD285_7431).
5) 2-Phospho-D-glycerate <=> Phosphoenolpyruvate. 2-Phospho-D-glycerate <=> Phosphoenolpyruvate + H2O (R00658, EC 4.2.1.11). Catalysed by enolase 1/2/3: eno (BRAD285_3282).
6) Phosphoenolpyruvate => Pyruvate. ATP + Pyruvate <=> ADP + Phosphoenolpyruvate (R00200, EC 2.7.1.40). Catalysed by pyruvate kinase: pyk (BRAD285_0715), ttuE (BRAD285_2145).

## Threonine biosynthesis, aspartate => homoserine => threonine (module M00018, complete in this genome)
1) L-Aspartate => 4-Phospho-L-aspartate. Reaction R00480 (lysC), as in step 1 of module M00016.
2) 4-Phospho-L-aspartate => L-Aspartate 4-semialdehyde. Reaction R02291 (asd), as in step 2 of module M00016.
3) L-Aspartate 4-semialdehyde => L-Homoserine. L-Homoserine + NAD+ <=> L-Aspartate 4-semialdehyde + NADH + H+ (R01773, EC 1.1.1.3). Catalysed by homoserine dehydrogenase: hom (BRAD285_3753). Alternatively: L-Homoserine + NADP+ <=> L-Aspartate 4-semialdehyde + NADPH + H+ (R01775, EC 1.1.1.3). Catalysed by homoserine dehydrogenase: hom.
4) L-Homoserine => O-Phospho-L-homoserine. ATP + L-Homoserine <=> ADP + O-Phospho-L-homoserine (R01771, EC 2.7.1.39). Catalysed by homoserine kinase type II: thrB (BRAD285_6640).
5) O-Phospho-L-homoserine => L-Threonine. O-Phospho-L-homoserine + H2O <=> L-Threonine + Orthophosphate (R01466, EC 4.2.3.1). Catalysed by threonine synthase: BRAD285_3296, thrC (BRAD285_6761).

## Pentose phosphate pathway, non-oxidative phase, fructose-6P => ribose-5P (module M00007, complete in this genome)
1) D-Fructose 6-phosphate + D-Glyceraldehyde 3-phosphate <=> D-Erythrose 4-phosphate + D-Xylulose 5-phosphate (R01067, EC 2.2.1.1). Catalysed by transketolase: cbbT (BRAD285_0648), BRAD285_2061, BRAD285_2062, cbbT (BRAD285_5744).
2) D-Erythrose 4-phosphate + D-Fructose 6-phosphate <=> Sedoheptulose 7-phosphate + D-Glyceraldehyde 3-phosphate. Sedoheptulose 7-phosphate + D-Glyceraldehyde 3-phosphate <=> D-Erythrose 4-phosphate + D-Fructose 6-phosphate (R08575, EC 2.2.1.2). Catalysed by transaldolase / glucose-6-phosphate isomerase: BRAD285_1497.
3) Sedoheptulose 7-phosphate + D-Glyceraldehyde 3-phosphate <=> D-Ribose 5-phosphate + D-Xylulose 5-phosphate (R01641, EC 2.2.1.1). Catalysed by transketolase: cbbT, BRAD285_2061, BRAD285_2062.
4) D-Xylulose 5-phosphate <=> D-Ribulose 5-phosphate. D-Ribulose 5-phosphate <=> D-Xylulose 5-phosphate (R01529, EC 5.1.3.1). Catalysed by ribulose-phosphate 3-epimerase: rpe (BRAD285_2578).
5) D-Ribulose 5-phosphate <=> D-Ribose 5-phosphate. D-Ribose 5-phosphate <=> D-Ribulose 5-phosphate (R01056, EC 5.3.1.6). Catalysed by ribose 5-phosphate isomerase A: rpiA (BRAD285_2540).

## Serine biosynthesis, glycerate-3P => serine (module M00020, complete in this genome)
1) 3-Phospho-D-glycerate <=> 3-Phosphonooxypyruvate. 3-Phospho-D-glycerate + NAD+ <=> 3-Phosphonooxypyruvate + NADH + H+ (R01513, EC 1.1.1.95). Catalysed by D-3-phosphoglycerate dehydrogenase / 2-oxoglutarate reductase: BRAD285_2314, BRAD285_2449, BRAD285_3511, BRAD285_3565, BRAD285_4814, serA (BRAD285_5536), serA (BRAD285_5913).
2) 3-Phosphonooxypyruvate <=> O-Phospho-L-serine. O-Phospho-L-serine + 2-Oxoglutarate <=> 3-Phosphonooxypyruvate + L-Glutamate (R04173, EC 2.6.1.52). Catalysed by phosphoserine aminotransferase: serC (BRAD285_5914).
3) O-Phospho-L-serine => L-Serine. O-Phospho-L-serine + H2O <=> L-Serine + Orthophosphate (R00582, EC 3.1.3.3). Catalysed by phosphoserine phosphatase: serB (BRAD285_1642).

## Citrate cycle, first carbon oxidation, oxaloacetate => 2-oxoglutarate (module M00010, complete in this genome)
1) Oxaloacetate + Acetyl-CoA => Citrate. Citrate + CoA <=> Acetyl-CoA + H2O + Oxaloacetate (R00351, EC 2.3.3.1). Catalysed by citrate synthase: BRAD285_0083, BRAD285_0084, gltA (BRAD285_3249).
2) Citrate => Isocitrate. Citrate <=> cis-Aconitate + H2O (R01325, EC 4.2.1.3). Catalysed by aconitate hydratase: acnA (BRAD285_7251). Then: Isocitrate <=> cis-Aconitate + H2O (R01900, EC 4.2.1.3). Catalysed by aconitate hydratase: acnA. Alternatively: Citrate <=> Isocitrate (R01324, EC 4.2.1.3). Catalysed by aconitate hydratase: acnA.
3) Isocitrate => 2-Oxoglutarate. Isocitrate + NADP+ <=> Oxalosuccinate + NADPH + H+ (R01899, EC 1.1.1.42). Catalysed by isocitrate dehydrogenase: icd (BRAD285_4572). Then: Oxalosuccinate <=> 2-Oxoglutarate + CO2 (R00268, EC 1.1.1.42). Catalysed by isocitrate dehydrogenase: icd. Alternatively: Isocitrate + NADP+ <=> 2-Oxoglutarate + CO2 + NADPH + H+ (R00267, EC 1.1.1.42). Catalysed by isocitrate dehydrogenase: icd.

## Proline biosynthesis, glutamate => proline (module M00015, complete in this genome)
1) L-Glutamate => L-Glutamyl 5-phosphate. ATP + L-Glutamate <=> ADP + L-Glutamyl 5-phosphate (R00239, EC 2.7.2.11). Catalysed by glutamate 5-kinase: proB (BRAD285_7207).
2) L-Glutamyl 5-phosphate => L-Glutamate 5-semialdehyde. L-Glutamate 5-semialdehyde + Orthophosphate + NADP+ <=> L-Glutamyl 5-phosphate + NADPH + H+ (R03313, EC 1.2.1.41). Catalysed by glutamate-5-semialdehyde dehydrogenase: proA (BRAD285_7211).
3) L-Glutamate 5-semialdehyde => (S)-1-Pyrroline-5-carboxylate. L-Glutamate 5-semialdehyde <=> (S)-1-Pyrroline-5-carboxylate + H2O (R03314). Non-enzymatic.
4) (S)-1-Pyrroline-5-carboxylate => L-Proline. L-Proline + NADP+ <=> (S)-1-Pyrroline-5-carboxylate + NADPH + H+ (R01251, EC 1.5.1.2). Catalysed by pyrroline-5-carboxylate reductase: proC (BRAD285_6005).

## Arginine biosynthesis, ornithine => arginine (module M00844, complete in this genome)
1) Carbamoyl phosphate + L-Ornithine => L-Citrulline. Carbamoyl phosphate + L-Ornithine <=> Orthophosphate + L-Citrulline (R01398, EC 2.1.3.3). Catalysed by ornithine carbamoyltransferase: argF (BRAD285_6924), BRAD285_7650.
2) L-Citrulline + L-Aspartate => N-(L-Arginino)succinate. ATP + L-Citrulline + L-Aspartate <=> AMP + Diphosphate + N-(L-Arginino)succinate (R01954, EC 6.3.4.5). Catalysed by argininosuccinate synthase: argG (BRAD285_7529).
3) N-(L-Arginino)succinate => L-Arginine + Fumarate. N-(L-Arginino)succinate <=> Fumarate + L-Arginine (R01086, EC 4.3.2.1). Catalysed by argininosuccinate lyase: argH (BRAD285_6397).

## Cysteine biosynthesis, serine => cysteine (module M00021, complete in this genome)
1) L-Serine => O-Acetyl-L-serine. L-Serine + Acetyl-CoA <=> O-Acetyl-L-serine + CoA (R00586, EC 2.3.1.30). Catalysed by serine O-acetyltransferase: cysE (BRAD285_1844), cysE (BRAD285_2682), srpH (BRAD285_3044), BRAD285_5166.
2) O-Acetyl-L-serine + Hydrogen sulfide => L-Cysteine. O-Acetyl-L-serine + Hydrogen sulfide <=> L-Cysteine + Acetate (R00897, EC 2.5.1.47). Catalysed by cysteine synthase: cysK (BRAD285_3398), cysB (BRAD285_3466), BRAD285_3727.

## Methionine biosynthesis, aspartate => homoserine => methionine (module M00017, partly present)
1) L-Aspartate => 4-Phospho-L-aspartate. Reaction R00480 (lysC), as in step 1 of module M00016.
2) 4-Phospho-L-aspartate => L-Aspartate 4-semialdehyde. Reaction R02291 (asd), as in step 2 of module M00016.
3) L-Aspartate 4-semialdehyde => L-Homoserine. Reaction R01773 (hom), as in step 3 of module M00018. Alternatively: Reaction R01775 (hom), as in step 3 of module M00018.
4) L-Homoserine => O-Succinyl-L-homoserine. Succinyl-CoA + L-Homoserine <=> CoA + O-Succinyl-L-homoserine (R01777, EC 2.3.1.46). Catalysed by homoserine O-acetyltransferase/O-succinyltransferase: BRAD285_0133, BRAD285_5695, metX (BRAD285_6363); homoserine O-succinyltransferase/O-acetyltransferase: metA (BRAD285_7049).
5) O-Succinyl-L-homoserine => L-Cystathionine. Reaction R03260. No gene is listed for this step.
6) From the product of step 3: L-Homoserine => O-Phospho-L-homoserine. Reaction R01771 (thrB), as in step 4 of module M00018.
7) O-Phospho-L-homoserine => L-Cystathionine. Reaction R13363. No gene is listed for this step.
8) L-Cystathionine => L-Homocysteine. L-Cystathionine + H2O <=> L-Homocysteine + Ammonia + Pyruvate (R01286, EC 4.4.1.13). Catalysed by cysteine-S-conjugate beta-lyase: metC (BRAD285_3460), Putative cystathionine beta-lyase (CBL (BRAD285_3804).
9) L-Homocysteine => L-Methionine. 5-Methyltetrahydrofolate + L-Homocysteine <=> Tetrahydrofolate + L-Methionine (R00946, EC 2.1.1.13). Catalysed by 5-methyltetrahydrofolate--homocysteine methyltransferase: metH (BRAD285_0497). Alternatively: 5-Methyltetrahydropteroyltri-L-glutamate + L-Homocysteine <=> Tetrahydropteroyltri-L-glutamate + L-Methionine (R04405, EC 2.1.1.14). Catalysed by 5-methyltetrahydropteroyltriglutamate--homocysteine methyltransferase: BRAD285_2654, BRAD285_5424.

## Isoleucine biosynthesis, pyruvate => 2-oxobutanoate (module M00535, partly present)
1) Pyruvate => (R)-2-Methylmalate. Reaction R07399. No gene is listed for this step.
2) (R)-2-Methylmalate => 2-Methylmaleate. (R)-2-Methylmalate <=> 2-Methylmaleate + H2O (R03896, EC 4.2.1.35). Catalysed by 3-isopropylmalate/(R)-2-methylmalate dehydratase large subunit: leuC (BRAD285_1722), leuC (BRAD285_7283); 3-isopropylmalate/(R)-2-methylmalate dehydratase small subunit: leuD (BRAD285_1721), leuD (BRAD285_7275).
3) 2-Methylmaleate => D-erythro-3-Methylmalate. 2-Methylmaleate + H2O <=> D-erythro-3-Methylmalate (R03898, EC 4.2.1.35). Catalysed by 3-isopropylmalate/(R)-2-methylmalate dehydratase large subunit: leuC; 3-isopropylmalate/(R)-2-methylmalate dehydratase small subunit: leuD.
4) D-erythro-3-Methylmalate => 2-Oxobutanoate. 2-Oxobutanoate + CO2 + NADH + H+ <=> D-erythro-3-Methylmalate + NAD+ (R00994, EC 1.1.1.85). Catalysed by 3-isopropylmalate dehydrogenase: leuB (BRAD285_4891), leuB (BRAD285_7295).

## Phenylalanine biosynthesis, chorismate => phenylpyruvate => phenylalanine (module M00024, partly present)
1) Chorismate => Prephenate. Reaction R01715. No gene is listed for this step.
2) Prephenate => Phenylpyruvate. Prephenate <=> Phenylpyruvate + H2O + CO2 (R01373, EC 4.2.1.51, 4.2.1.91). Catalysed by cyclohexadienyl dehydratase: pheC (BRAD285_3567); prephenate dehydratase: pheA (BRAD285_0505).
3) Phenylpyruvate => L-Phenylalanine. L-Phenylalanine + 2-Oxoglutarate <=> Phenylpyruvate + L-Glutamate (R00694, EC 2.6.1.1, 2.6.1.57, 2.6.1.9). Catalysed by aspartate aminotransferase: aatA (BRAD285_5938); histidinol-phosphate aminotransferase: hisC, BRAD285_2517; aromatic-amino-acid transaminase: tatA (BRAD285_3844).

## Tyrosine biosynthesis, chorismate => HPP => tyrosine (module M00025, partly present)
1) Chorismate => Prephenate. Reaction R01715. No gene is listed for this step.
2) Prephenate => 3-(4-Hydroxyphenyl)pyruvate. Prephenate + NAD+ <=> 3-(4-Hydroxyphenyl)pyruvate + CO2 + NADH + H+ (R01728, EC 1.3.1.12). Catalysed by cyclohexadieny/prephenate dehydrogenase: tyrC (BRAD285_6366).
3) 3-(4-Hydroxyphenyl)pyruvate => L-Tyrosine. L-Tyrosine + 2-Oxoglutarate <=> 3-(4-Hydroxyphenyl)pyruvate + L-Glutamate (R00734, EC 2.6.1.1, 2.6.1.57, 2.6.1.9). Catalysed by aspartate aminotransferase: aatA; histidinol-phosphate aminotransferase: hisC, BRAD285_2517; aromatic-amino-acid transaminase: tatA.

## Tyrosine biosynthesis, chorismate => arogenate => tyrosine (module M00040, partly present)
1) Chorismate => Prephenate. Reaction R01715. No gene is listed for this step.
2) Prephenate => L-Arogenate. Oxaloacetate + L-Arogenate <=> L-Aspartate + Prephenate (R01731, EC 2.6.1.57). Catalysed by aromatic-amino-acid transaminase: tatA.
3) L-Arogenate => L-Tyrosine. L-Arogenate + NAD+ <=> L-Tyrosine + CO2 + NADH + H+ (R00732, EC 1.3.1.43). Catalysed by cyclohexadieny/prephenate dehydrogenase: tyrC.

## Formaldehyde assimilation, ribulose monophosphate pathway (module M00345, partly present)
1) D-Ribulose 5-phosphate + Formaldehyde <=> D-arabino-Hex-3-ulose 6-phosphate. Reaction R05338. No gene is listed for this step.
2) D-arabino-Hex-3-ulose 6-phosphate <=> D-Fructose 6-phosphate. Reaction R05339. No gene is listed for this step.
3) D-Fructose 6-phosphate <=> D-Fructose 1,6-bisphosphate. ATP + D-Fructose 6-phosphate <=> ADP + D-Fructose 1,6-bisphosphate (R00756, EC 2.7.1.11). Catalysed by 6-phosphofructokinase 2: BRAD285_5827.
4) D-Fructose 1,6-bisphosphate <=> D-Glyceraldehyde 3-phosphate. D-Fructose 1,6-bisphosphate <=> Glycerone phosphate + D-Glyceraldehyde 3-phosphate (R01068, EC 4.1.2.13). Catalysed by fructose-bisphosphate aldolase, class II: cbbA (BRAD285_0643), cbbA (BRAD285_5743).

## Further reactions
N-Acetyl-L-citrulline => L-Citrulline. N-Acetyl-L-citrulline + H2O <=> Acetate + L-Citrulline (R09107, EC 3.5.1.16). Catalysed by acetylornithine deacetylase: putative peptidase M20 family protein, BRAD285_4378.
L-Threonine => 2-Oxobutanoate. L-Threonine <=> 2-Oxobutanoate + Ammonia (R00996, EC 4.3.1.19). Catalysed by threonine dehydratase: BRAD285_1645, tdcB (BRAD285_2147), BRAD285_3765.
L-Methionine => S-Adenosyl-L-methionine. Orthophosphate + Diphosphate + S-Adenosyl-L-methionine <=> ATP + L-Methionine + H2O (R00177, EC 2.5.1.6). Catalysed by S-adenosylmethionine synthetase: metK (BRAD285_1993).
S-Adenosyl-L-homocysteine => S-Ribosyl-L-homocysteine. S-Adenosyl-L-homocysteine + H2O <=> S-Ribosyl-L-homocysteine + Adenine (R00194, EC 3.2.2.9). Catalysed by adenosylhomocysteine nucleosidase: BRAD285_3864, BRAD285_4710.
L-Arginine => L-Ornithine + Urea. L-Arginine + H2O <=> L-Ornithine + Urea (R00551, EC 3.5.3.1). Catalysed by arginase: BRAD285_1910.
L-Arogenate => L-Phenylalanine. L-Arogenate <=> L-Phenylalanine + H2O + CO2 (R00691, EC 4.2.1.51, 4.2.1.91). Catalysed by cyclohexadienyl dehydratase: pheC; prephenate dehydratase: pheA.
D-Ribose 5-phosphate => 5-Phospho-alpha-D-ribose 1-diphosphate. ATP + D-Ribose 5-phosphate <=> AMP + 5-Phospho-alpha-D-ribose 1-diphosphate (R01049, EC 2.7.6.1). Catalysed by ribose-phosphate pyrophosphokinase: prs (BRAD285_5967).
3-Methyl-2-oxobutanoic acid => alpha-Isopropylmalate. alpha-Isopropylmalate + CoA <=> Acetyl-CoA + 3-Methyl-2-oxobutanoic acid + H2O (R01213, EC 2.3.3.13). Catalysed by 2-isopropylmalate synthase: leuA (BRAD285_1701), BRAD285_4495.
alpha-Isopropylmalate => (2R,3S)-3-Isopropylmalate. (2R,3S)-3-Isopropylmalate <=> alpha-Isopropylmalate (R10170, EC 4.2.1.33). Catalysed by 3-isopropylmalate/(R)-2-methylmalate dehydratase large subunit: leuC; 3-isopropylmalate/(R)-2-methylmalate dehydratase small subunit: leuD.
(2R,3S)-3-Isopropylmalate => 4-Methyl-2-oxopentanoate. (2R,3S)-3-Isopropylmalate + NAD+ <=> 4-Methyl-2-oxopentanoate + CO2 + NADH + H+ (R10052, EC 1.1.1.85). Catalysed by 3-isopropylmalate dehydrogenase: leuB.
L-Aspartate <=> Oxaloacetate. L-Aspartate + 2-Oxoglutarate <=> Oxaloacetate + L-Glutamate (R00355, EC 2.6.1.1). Catalysed by aspartate aminotransferase: aatA.
L-Aspartate => L-Asparagine. ATP + L-Aspartate + L-Glutamine + H2O <=> AMP + Diphosphate + L-Asparagine + L-Glutamate (R00578, EC 6.3.5.4). Catalysed by asparagine synthase (glutamine-hydrolysing): BRAD285_0358, BRAD285_2074, BRAD285_2425.
L-Glutamate => L-Glutamine. ATP + L-Glutamate + Ammonia <=> ADP + Orthophosphate + L-Glutamine (R00253, EC 6.3.1.2). Catalysed by glutamine synthetase: glnII (BRAD285_3954), glnA (BRAD285_4113), BRAD285_6719.
L-Glutamine => L-Glutamate. 2 L-Glutamate + NADP+ <=> L-Glutamine + 2-Oxoglutarate + NADPH + H+ (R00114, EC 1.4.1.13). Catalysed by glutamate synthase (NADPH) large chain: gltB (BRAD285_6185); glutamate synthase (NADPH) small chain: gltD (BRAD285_6186).
L-Threonine <=> Glycine. L-Threonine <=> Glycine + Acetaldehyde (R00751, EC 4.1.2.48). Catalysed by threonine aldolase: ltaA (BRAD285_4534).
Glycine <=> L-Serine. 5,10-Methylenetetrahydrofolate + Glycine + H2O <=> Tetrahydrofolate + L-Serine (R00945, EC 2.1.2.1). Catalysed by glycine hydroxymethyltransferase: glyA (BRAD285_4187).
L-Serine => Pyruvate. L-Serine <=> Pyruvate + Ammonia (R00220, EC 4.3.1.19). Catalysed by threonine dehydratase: BRAD285_1645, tdcB, BRAD285_3765.
(S)-1-Pyrroline-5-carboxylate => L-Proline. L-Proline + NAD+ <=> (S)-1-Pyrroline-5-carboxylate + NADH + H+ (R01248, EC 1.5.1.2). Catalysed by pyrroline-5-carboxylate reductase: proC.
O-Phospho-L-serine => L-Cysteine. O-Phospho-L-serine + Hydrogen sulfide <=> L-Cysteine + Orthophosphate (R07274, EC 2.5.1.47). Catalysed by cysteine synthase: cysK, cysB, BRAD285_3727.
L-Histidinol => L-Histidine. L-Histidinol + 2 NAD+ + H2O <=> L-Histidine + 2 NADH + 2 H+ (R01158, EC 1.1.1.23). Catalysed by histidinol dehydrogenase: hisD.
L-Leucine <=> 4-Methyl-2-oxopentanoate. L-Leucine + 2-Oxoglutarate <=> 4-Methyl-2-oxopentanoate + L-Glutamate (R01090, EC 2.6.1.42). Catalysed by branched-chain amino acid aminotransferase: BRAD285_6009, BRAD285_7046.

## Modules complete in this genome
Valine/isoleucine biosynthesis, pyruvate => valine / 2-oxobutanoate => isoleucine (M00019)
Serine biosynthesis, glycerate-3P => serine (M00020)
Cysteine biosynthesis, serine => cysteine (M00021)
Shikimate pathway, phosphoenolpyruvate + erythrose-4P => chorismate (M00022)
Tryptophan biosynthesis, chorismate => tryptophan (M00023)
Histidine biosynthesis, PRPP => histidine (M00026)
Ornithine biosynthesis, glutamate => ornithine (M00028)
Citrate cycle, first carbon oxidation, oxaloacetate => 2-oxoglutarate (M00010)
Glycolysis, core module involving three-carbon compounds (M00002)
PRPP biosynthesis, ribose-5P => PRPP (M00005)
Pentose phosphate pathway, non-oxidative phase, fructose-6P => ribose-5P (M00007)
Proline biosynthesis, glutamate => proline (M00015)
Lysine biosynthesis, succinyl-DAP pathway, aspartate => lysine (M00016)
Threonine biosynthesis, aspartate => homoserine => threonine (M00018)
Isoleucine biosynthesis, threonine => 2-oxobutanoate => isoleucine (M00570)
Leucine biosynthesis, 2-oxoisovalerate => 2-oxoisocaproate (M00432)
Arginine biosynthesis, ornithine => arginine (M00844)
